A KEGG organism pathway
Organism: Gluconobacter oxydans DSM 3504 (Prokaryotes > Bacteria > Alphaproteobacteria > Gluconobacter)
Genes are placed on KEGG's reference pathway by orthology. The organism may not use every step.

## Interactions and regulation (reference wiring, genes placed by orthology)
mexA binds mexB.
The complex of mexA + mexB binds tolC/GLS_c21910 [tolC].
lpxA activates KDO2-lipid A.

## Genes
amiA (GLS_c18500): putative N-acetylmuramoyl-L-alanine amidase AmiA [K01448; EC 3.5.1.28]
GLS_c08820: Do/DeqQ family periplasmatic serine protease [K04771; EC 3.4.21.107]
GLS_c15470: Do/DeqQ family periplasmic serine protease [K04771; EC 3.4.21.107]
degP (GLS_c09150): putative serine protease DegP [K04771; EC 3.4.21.107]
mexA (GLS_c07770): multidrug resistance protein MexA [K03585]
mexB (GLS_c07760): multidrug resistance protein MexB [K18138]
tolC (GLS_c25210): TolC family type 1 secretion outer membrane protein [K12340]
GLS_c21910: putative outer membrane protein [K12340]
lpxA (GLS_c19410): acyl-[acyl-carrier-protein]--UDP-N-acetylglucosamine O-acyltransferase LpxA [K00677; EC 2.3.1.129]

Name of this pathway: Cationic antimicrobial peptide (CAMP) resistance - Gluconobacter oxydans DSM 3504
KEGG pathway goy01503
Class: Human Diseases > Drug resistance: antimicrobial
